AGORA2 Lactobacillus paracasei subsp paracasei Lpp230: Selenoamino acid metabolism
Organism: Lactobacillus paracasei subsp paracasei Lpp230
3 reactions and 5 genes.
Reactions are grouped by the subsystem they have in other AGORA2 strains.

reaction | equation | compartment | EC | gene rule | PMID
Cystathionine Gamma-Lyase | H2O + selenomethionine <-> 2-Oxobutanoate + Methaneselenol + Ammonium | cytoplasm | 4.4.1.1 | 1256219.3.2210.peg | -
Se-Adenosylselenohomocysteine Hydrolase | H2O + Se-Adenosylselenohomocysteine -> Adenosine + Selenohomocysteine | cytoplasm | 3.3.1.1 | LPP230_RS10510 or WP_016384188.1 | -
selenocysteine synthase | Selenophosphate + L-Seryl-tRNA(Sec) -> H+ + phosphate + L-Selenocysteinyl-tRNA(Sec) | cytoplasm | 2.9.1.1 | LPP230_RS11160 or LPP230_RS07285 | -

Genes: 1256219.3.2210.peg, LPP230_RS10510, WP_016384188.1, LPP230_RS11160, LPP230_RS07285